One subsystem of KBase model GCF_000144645.1, a genome-scale metabolic model of Thermosediminibacter oceani DSM 16646: 31 reactions and 43 genes.
The model file names no subsystems; reactions are grouped by the subsystem or pathway that their identifiers have in BiGG, VMH, KEGG or MetaCyc, so a group may be only a fragment of its pathway.

1. Cob(1)alamin transport via ABC system, EC 3.6.3.33
   H2O [cytosol] + ATP [cytosol] + Cbl [extracellular space] => ADP [cytosol] + Phosphate [cytosol] + H+ [cytosol] + Cbl [cytosol]
   Genes: TOCE_RS07175 and TOCE_RS05730 and TOCE_RS07180 and TOCE_RS11250

2. D-glucosamine transport via PEP:Pyr PTS
   Phosphoenolpyruvate [cytosol] + GLUM [extracellular space] <=> Pyruvate [cytosol] + D-Glucosamine phosphate [cytosol]
   Genes: TOCE_RS07185

3. D-fructose transport via PEP:Pyr PTS
   Phosphoenolpyruvate [cytosol] + D-Fructose [extracellular space] <=> Pyruvate [cytosol] + D-fructose-1-phosphate [cytosol]
   Genes: TOCE_RS02735 and TOCE_RS07185 and TOCE_RS02725

4. mannitol transport via PEP:Pyr PTS
   Phosphoenolpyruvate [cytosol] + D-Mannitol [extracellular space] <=> Pyruvate [cytosol] + D-mannitol-1-phosphate [cytosol]
   Genes: TOCE_RS00270 and TOCE_RS07185 and TOCE_RS00280

5. maltose transport via PEP:Pyr PTS
   Phosphoenolpyruvate [cytosol] + Maltose [extracellular space] <=> Pyruvate [cytosol] + maltose-6-phosphate [cytosol]
   Genes: TOCE_RS07185

6. sucrose transport via PEP:Pyr PTS
   Phosphoenolpyruvate [cytosol] + Sucrose [extracellular space] <=> Pyruvate [cytosol] + 6-Phosphosucrose [cytosol]
   Genes: TOCE_RS07185

7. Galactitol transport via PEP:Pyr PTS
   Phosphoenolpyruvate [cytosol] + Dulcose [extracellular space] <=> Pyruvate [cytosol] + Galactitol 1-phosphate [cytosol]
   Genes: TOCE_RS07265 and TOCE_RS07185 and TOCE_RS07275

8. N-Acetyl-D-glucosamine transport via PEP:Pyr PTS
   Phosphoenolpyruvate [cytosol] + N-Acetyl-D-glucosamine [extracellular space] <=> Pyruvate [cytosol] + N-Acetyl-D-glucosamine 6-phosphate [cytosol]
   Genes: TOCE_RS07185

9. arbutin transport via PEP:Pyr PTS
   Phosphoenolpyruvate [cytosol] + Ursin [extracellular space] <=> Pyruvate [cytosol] + Arbutin-6P [cytosol]
   Genes: TOCE_RS07185

10. D-sorbitol transport via PEP:Pyr PTS
   Phosphoenolpyruvate [cytosol] + Sorbitol [extracellular space] <=> Pyruvate [cytosol] + Sorbitol 6-phosphate [cytosol]
   Genes: TOCE_RS07225 and TOCE_RS07230 and TOCE_RS07185 and TOCE_RS07220

11. D-mannose transport via PEP:Pyr PTS
   Phosphoenolpyruvate [cytosol] + D-Mannose [extracellular space] <=> Pyruvate [cytosol] + D-mannose-6-phosphate [cytosol]
   Genes: (TOCE_RS01550 and TOCE_RS09570) or (TOCE_RS09565 and TOCE_RS01520 and TOCE_RS09585 and TOCE_RS07185 and TOCE_RS09580)

12. D-glucose transport via PEP:Pyr PTS
   D-Glucose [extracellular space] + Phosphoenolpyruvate [cytosol] <=> Pyruvate [cytosol] + D-glucose-6-phosphate [cytosol]
   Genes: TOCE_RS07185

13. trehalose transport via PEP:Pyr PTS
   Phosphoenolpyruvate [cytosol] + TRHL [extracellular space] <=> Pyruvate [cytosol] + Trehalose 6-phosphate [cytosol]
   Genes: TOCE_RS07185

14. Na+/glutamate symport
   L-Glutamate [extracellular space] + Na+ [extracellular space] <=> L-Glutamate [cytosol] + Na+ [cytosol]
   Genes: (TOCE_RS09070 and TOCE_RS03170 and TOCE_RS11080) or TOCE_RS10730 or TOCE_RS02335

15. nonpolar-amino-acid-transporting ATPase, EC 3.6.3.22
   H2O [cytosol] + ATP [cytosol] + L-Methionine [extracellular space] => ADP [cytosol] + Phosphate [cytosol] + L-Methionine [cytosol] + H+ [cytosol]
   Genes: TOCE_RS11065 and TOCE_RS11060

16. choline transport via ABC system
   H2O [cytosol] + ATP [cytosol] + Choline [extracellular space] => ADP [cytosol] + Phosphate [cytosol] + H+ [cytosol] + Choline [cytosol]
   Genes: TOCE_RS01175

17. 2-dehydro-3-deoxy-D-gluconate transport via proton symport, reversible
   H+ [extracellular space] + 2-keto-3-deoxygluconate [extracellular space] <=> H+ [cytosol] + 2-keto-3-deoxygluconate [cytosol]
   Genes: TOCE_RS03285

18. spermidine transport via ABC system, EC 3.6.3.31
   H2O [cytosol] + ATP [cytosol] + Spermidine [extracellular space] => ADP [cytosol] + Phosphate [cytosol] + H+ [cytosol] + Spermidine [cytosol]
   Genes: TOCE_RS00480

19. D-methionine transport via ABC system, EC 7.4.2.j
   H2O [cytosol] + ATP [cytosol] + D-Methionine [extracellular space] => ADP [cytosol] + Phosphate [cytosol] + H+ [cytosol] + D-Methionine [cytosol]
   Genes: TOCE_RS11065 and TOCE_RS11060

20. putrescine transport via ABC system, EC 3.6.3.31
   H2O [cytosol] + ATP [cytosol] + Putrescine [extracellular space] => ADP [cytosol] + Phosphate [cytosol] + H+ [cytosol] + Putrescine [cytosol]
   Genes: TOCE_RS00480

21. L-arabinose transport via ABC system
   H2O [cytosol] + ATP [cytosol] + L-Arabinose [extracellular space] => ADP [cytosol] + Phosphate [cytosol] + H+ [cytosol] + L-Arabinose [cytosol]
   Genes: TOCE_RS09100

22. ATP phosphohydrolase (disaccharide-importing), EC 3.6.3.18
   H2O [cytosol] + ATP [cytosol] + Amylotriose [extracellular space] => ADP [cytosol] + Phosphate [cytosol] + H+ [cytosol] + Amylotriose [cytosol]
   Genes: TOCE_RS08760 and TOCE_RS08750 and TOCE_RS08755

23. Maltose-ABC transport, EC 3.6.3.18, 3.6.3.19, 3.A.1.1.-
   H2O [cytosol] + ATP [cytosol] + Maltose [extracellular space] => ADP [cytosol] + Phosphate [cytosol] + H+ [cytosol] + Maltose [cytosol]
   Genes: TOCE_RS09100 or (TOCE_RS08760 and TOCE_RS08750 and TOCE_RS08755)

24. Glycine betaine transport via ABC system, EC 3.A.1.12.-
   H2O [cytosol] + ATP [cytosol] + BET [extracellular space] => ADP [cytosol] + Phosphate [cytosol] + H+ [cytosol] + BET [cytosol]
   Genes: (TOCE_RS11040 and TOCE_RS01170) or (TOCE_RS11050 and TOCE_RS11045 and TOCE_RS01165)

25. formate transport in via proton symport
   Formate [extracellular space] + H+ [extracellular space] <=> Formate [cytosol] + H+ [cytosol]
   Genes: TOCE_RS03880

26. nonpolar-amino-acid-transporting ATPase, EC 3.6.3.22
   H2O [cytosol] + ATP [cytosol] + L-Proline [extracellular space] => ADP [cytosol] + Phosphate [cytosol] + H+ [cytosol] + L-Proline [cytosol]
   Genes: (TOCE_RS11040 and TOCE_RS01170) or (TOCE_RS11050 and TOCE_RS11045 and TOCE_RS01165)

27. Carnitine-ABC transport
   H2O [cytosol] + ATP [cytosol] + Carnitine [extracellular space] => ADP [cytosol] + Phosphate [cytosol] + H+ [cytosol] + Carnitine [cytosol]
   Genes: TOCE_RS01175

28. monosaccharide-transporting ATPase, EC 3.6.3.17
   H2O [cytosol] + ATP [cytosol] + D-Ribose [extracellular space] => ADP [cytosol] + Phosphate [cytosol] + H+ [cytosol] + D-Ribose [cytosol]
   Genes: TOCE_RS09440 and TOCE_RS02975 and TOCE_RS11545

29. maltohexaose transport via ABC system
   H2O [cytosol] + ATP [cytosol] + Maltohexaose [extracellular space] => ADP [cytosol] + Phosphate [cytosol] + H+ [cytosol] + Maltohexaose [cytosol]
   Genes: TOCE_RS08755 or TOCE_RS08760 or TOCE_RS08750

30. D-Glucose-ABC transport, EC 7.5.2.-
   H2O [cytosol] + ATP [cytosol] + D-Glucose [extracellular space] => ADP [cytosol] + Phosphate [cytosol] + D-Glucose [cytosol] + H+ [cytosol]
   Genes: TOCE_RS09100

31. manganese transport in via proton symport, EC 2.A.55.-.-
   Mn2+ [extracellular space] + H+ [extracellular space] => Mn2+ [cytosol] + H+ [cytosol]

Genes: TOCE_RS07175, TOCE_RS05730, TOCE_RS07180, TOCE_RS11250, TOCE_RS07185, TOCE_RS02735, TOCE_RS02725, TOCE_RS09070, TOCE_RS03170, TOCE_RS11080, TOCE_RS10730, TOCE_RS02335, TOCE_RS00270, TOCE_RS00280, TOCE_RS11065, TOCE_RS11060, TOCE_RS01175, TOCE_RS07265, TOCE_RS07275, TOCE_RS03285, TOCE_RS00480, TOCE_RS09100, TOCE_RS08760, TOCE_RS08750, TOCE_RS08755, TOCE_RS07225, TOCE_RS07230, TOCE_RS07220, TOCE_RS01550, TOCE_RS09570, TOCE_RS09565, TOCE_RS01520, TOCE_RS09585, TOCE_RS09580, TOCE_RS11040, TOCE_RS01170, TOCE_RS11050, TOCE_RS11045, TOCE_RS01165, TOCE_RS03880, TOCE_RS09440, TOCE_RS02975, TOCE_RS11545

Subsystem: Transport, Inner Membrane